One subsystem of AGORA2 Clostridium botulinum Bf, a genome-scale metabolic model of Clostridium botulinum Bf, version 2.01: 111 reactions and 8 genes.

1. 10-methyl-undecanoyl-ACPmalonyl-[acyl-carrier-protein] C-acyltransferase (decarboxylating), EC 2.3.1.41
   10-methyl-undecanoyl-ACP + H+ + Malonyl-[acyl-carrier protein] -> 12-methyl-3-oxo-tridecanoyl-ACP + acyl carrier protein + CO2  (cytosol)
   Genes: (g.1519.peg.1139) and (g.1519.peg.1226 or g.1519.peg.219)

2. 12-methyl-3-oxo-tridecanoyl-ACPNADP+ oxidoreductase, EC 1.1.1.100
   12-methyl-3-oxo-tridecanoyl-ACP + H+ + NADPH <-> 12-methyl-3-hydroxy-tridecanoyl-ACP + NADP+  (cytosol)
   Genes: g.1519.peg.1553 or g.1519.peg.1845

3. 3-oxoacyl-[acyl-carrier-protein] synthase (n-C12:1), EC 2.3.1.41
   cis-dec-3-enoyl-[acyl-carrier protein] (n-C10:1) + H+ + Malonyl-[acyl-carrier protein] -> 3-oxo-cis-dodec-5-enoyl-[acyl-carrier protein] + acyl carrier protein + CO2  (cytosol)

4. 12-methyl-tridecanoyl-ACPmalonyl-[acyl-carrier-protein] C-acyltransferase (decarboxylating), EC 2.3.1.41
   12-methyl-tridecanoyl-ACP + H+ + Malonyl-[acyl-carrier protein] -> 14-methyl-3-oxo-pentadecanoyl-ACP + acyl carrier protein + CO2  (cytosol)
   Genes: (g.1519.peg.1226 or g.1519.peg.219) and (g.1519.peg.1139)

5. 14-methyl-3-oxo-pentadecanoyl-ACPNADP+ oxidoreductase, EC 1.1.1.100
   14-methyl-3-oxo-pentadecanoyl-ACP + H+ + NADPH <-> 14-methyl-3-hydroxy-pentadecanoyl-ACP + NADP+  (cytosol)
   Genes: g.1519.peg.1845 or g.1519.peg.1553

6. 3-oxoacyl-[acyl-carrier-protein] synthase (n-C16:1), EC 2.3.1.41
   H+ + Malonyl-[acyl-carrier protein] + cis-tetradec-7-enoyl-[acyl-carrier protein] (n-C14:1) -> 3-oxo-cis-palm-9-eoyl-[acyl-carrier protein] + acyl carrier protein + CO2  (cytosol)

7. 3-oxoacyl-[acyl-carrier-protein] synthase (n-C18:1), EC 2.3.1.41
   H+ + cis-hexadec-9-enoyl-[acyl-carrier protein] (n-C16:1) + Malonyl-[acyl-carrier protein] -> 3-oxo-cis-vacc-11-enoyl-[acyl-carrier protein] + acyl carrier protein + CO2  (cytosol)

8. 2-methylpropionyl-ACPmalonyl-[acyl-carrier-protein] C-acyltransferase (decarboxylating), EC 2.3.1.41
   2-methylpropionyl-ACP,isobutyryl-ACP + H+ + Malonyl-[acyl-carrier protein] -> 4-methyl-3-oxo-pentanoyl-ACP + acyl carrier protein + CO2  (cytosol)
   Genes: (g.1519.peg.219 or g.1519.peg.1226) and (g.1519.peg.1139)

9. 4-methyl-3-oxo-pentanoyl-ACPNADP+ oxidoreductase, EC 1.1.1.100
   4-methyl-3-oxo-pentanoyl-ACP + H+ + NADPH <-> 4-methyl-3-hydroxy-pentanoyl-ACP + NADP+  (cytosol)
   Genes: g.1519.peg.1845 or g.1519.peg.1553

10. 3-methylbutanoyl-ACPmalonyl-[acyl-carrier-protein] C-acyltransferase (decarboxylating), EC 2.3.1.41
   3-methylbutanoyl-ACP,isovaleryl-ACP + H+ + Malonyl-[acyl-carrier protein] -> 5-methyl-3-oxo-hexanoyl-ACP + acyl carrier protein + CO2  (cytosol)
   Genes: (g.1519.peg.219 or g.1519.peg.1226) and (g.1519.peg.1139)

11. 5-methyl-3-oxo-hexanoyl-ACPNADP+ oxidoreductase, EC 1.1.1.100
   5-methyl-3-oxo-hexanoyl-ACP + H+ + NADPH <-> 5-methyl-3-hydroxy-hexanoyl-ACP + NADP+  (cytosol)
   Genes: g.1519.peg.1553 or g.1519.peg.1845

12. 5-methyl-3-hydroxy-hexanoyl-ACP hydro-lyase, EC 4.2.1.59
   5-methyl-3-hydroxy-hexanoyl-ACP -> 5-methyl-trans-hex-2-enoyl-ACP + H2O  (cytosol)

13. 5mthex2eACP[c][e]:nad[c]P+ oxidoreductase (A-specific), EC 1.3.1.10
   5-methyl-trans-hex-2-enoyl-ACP + H+ + NADPH -> 5-methyl-hexanoyl-ACP + NADP+  (cytosol)

14. 5-methyl-hexanoyl-ACPmalonyl-[acyl-carrier-protein] C-acyltransferase (decarboxylating), EC 2.3.1.41
   5-methyl-hexanoyl-ACP + H+ + Malonyl-[acyl-carrier protein] -> 7-methyl-3-oxo-octanoyl-ACP + acyl carrier protein + CO2  (cytosol)
   Genes: (g.1519.peg.1139) and (g.1519.peg.219 or g.1519.peg.1226)

15. 7-methyl-3-oxo-octanoyl-ACPNADP+ oxidoreductase, EC 1.1.1.100
   7-methyl-3-oxo-octanoyl-ACP + H+ + NADPH <-> 7-methyl-3-hydroxy-octanoyl-ACP + NADP+  (cytosol)
   Genes: g.1519.peg.1553 or g.1519.peg.1845

16. 7-methyl-3-hydroxy-octanoyl-ACP hydro-lyase, EC 4.2.1.59
   7-methyl-3-hydroxy-octanoyl-ACP -> 7-methyl-trans-oct-2-enoyl-ACP + H2O  (cytosol)

17. 7mtoct2eACP[c][e]:nad[c]P+ oxidoreductase (A-specific), EC 1.3.1.10
   7-methyl-trans-oct-2-enoyl-ACP + H+ + NADPH -> 7-methyl-octanoyl-ACP + NADP+  (cytosol)

18. 7-methyl-octanoyl-ACPmalonyl-[acyl-carrier-protein] C-acyltransferase (decarboxylating), EC 2.3.1.41
   7-methyl-octanoyl-ACP + H+ + Malonyl-[acyl-carrier protein] -> 9-methyl-3-oxo-decanoyl-ACP + acyl carrier protein + CO2  (cytosol)
   Genes: (g.1519.peg.1139) and (g.1519.peg.1226 or g.1519.peg.219)

19. 9-methyl-3-oxo-decanoyl-ACPNADP+ oxidoreductase, EC 1.1.1.100
   9-methyl-3-oxo-decanoyl-ACP + H+ + NADPH <-> 9-methyl-3-hydroxy-decanoyl-ACP + NADP+  (cytosol)
   Genes: g.1519.peg.1553 or g.1519.peg.1845

20. 9-methyl-3-hydroxy-decanoyl-ACP hydro-lyase, EC 4.2.1.59
   9-methyl-3-hydroxy-decanoyl-ACP -> 9-methyl-trans-dec-2-enoyl-ACP + H2O  (cytosol)

21. 9-methyl-trans-dec-2-enoyl-ACPNAD+ oxidoreductase (A-specific), EC 1.3.1.9
   9-methyl-trans-dec-2-enoyl-ACP + H+ + NADH -> 9-methyl-decanoyl-ACP + NAD+  (cytosol)

22. 9-methyl-decanoyl-ACPmalonyl-[acyl-carrier-protein] C-acyltransferase (decarboxylating), EC 2.3.1.41
   9-methyl-decanoyl-ACP + H+ + Malonyl-[acyl-carrier protein] -> 11-methyl-3-oxo-dodecanoyl-ACP + acyl carrier protein + CO2  (cytosol)
   Genes: (g.1519.peg.1226 or g.1519.peg.219) and (g.1519.peg.1139)

23. 11-methyl-3-oxo-dodecanoyl-ACPNADP+ oxidoreductase, EC 1.1.1.100
   11-methyl-3-oxo-dodecanoyl-ACP + H+ + NADPH <-> 11-methyl-3-hydroxy-dodecanoyl-ACP + NADP+  (cytosol)
   Genes: g.1519.peg.1553 or g.1519.peg.1845

24. 11-methyl-3-hydroxy-dodecanoyl-ACP hydro-lyase, EC 4.2.1.59
   11-methyl-3-hydroxy-dodecanoyl-ACP -> 11-methyl-trans-dodec-2-enoyl-ACP + H2O  (cytosol)

25. 11-methyl-trans-dodec-2-enoyl-ACPNAD+ oxidoreductase (A-specific), EC 1.3.1.9
   11-methyl-trans-dodec-2-enoyl-ACP + H+ + NADH -> 11-methyl-dodecanoyl-ACP + NAD+  (cytosol)

26. 11-methyl-dodecanoyl-ACPmalonyl-[acyl-carrier-protein] C-acyltransferase (decarboxylating), EC 2.3.1.41
   11-methyl-dodecanoyl-ACP + H+ + Malonyl-[acyl-carrier protein] -> 13-methyl-3-oxo-tetra-decanoyl-ACP + acyl carrier protein + CO2  (cytosol)
   Genes: (g.1519.peg.1226 or g.1519.peg.219) and (g.1519.peg.1139)

27. 13-methyl-3-oxo-tetra-decanoyl-ACPNADP+ oxidoreductase, EC 1.1.1.100
   13-methyl-3-oxo-tetra-decanoyl-ACP + H+ + NADPH <-> 13-methyl-3-hydroxy-tetra-decanoyl-ACP + NADP+  (cytosol)
   Genes: g.1519.peg.1553 or g.1519.peg.1845

28. 13-methyl-3-hydroxy-tetra-decanoyl-ACP hydro-lyase, EC 4.2.1.59
   13-methyl-3-hydroxy-tetra-decanoyl-ACP -> 13-methyl-trans-tetra-dec-2-enoyl-ACP + H2O  (cytosol)

29. 13-methyl-trans-tetra-dec-2-enoyl-ACPNAD+ oxidoreductase (A-specific), EC 1.3.1.9
   13-methyl-trans-tetra-dec-2-enoyl-ACP + H+ + NADH -> 13-methyl-tetra-decanoyl-ACP + NAD+  (cytosol)

30. 13-methyl-tetra-decanoyl-ACPmalonyl-[acyl-carrier-protein] C-acyltransferase (decarboxylating), EC 2.3.1.41
   13-methyl-tetra-decanoyl-ACP + H+ + Malonyl-[acyl-carrier protein] -> 15-methyl-3-oxo-hexa-decanoyl-ACP + acyl carrier protein + CO2  (cytosol)
   Genes: (g.1519.peg.1139) and (g.1519.peg.219 or g.1519.peg.1226)

31. 15-methyl-3-oxo-hexa-decanoyl-ACPNADP+ oxidoreductase, EC 1.1.1.100
   15-methyl-3-oxo-hexa-decanoyl-ACP + H+ + NADPH <-> 15-methyl-3-hydroxy-hexa-decanoyl-ACP + NADP+  (cytosol)
   Genes: g.1519.peg.1845 or g.1519.peg.1553

32. 15-methyl-3-hydroxy-hexa-decanoyl-ACP hydro-lyase, EC 4.2.1.59
   15-methyl-3-hydroxy-hexa-decanoyl-ACP -> 15-methyl-trans-hexa-dec-2-enoyl-ACP + H2O  (cytosol)

33. 15-methyl-trans-hexa-dec-2-enoyl-ACPNAD+ oxidoreductase (A-specific), EC 1.3.1.9
   15-methyl-trans-hexa-dec-2-enoyl-ACP + H+ + NADH -> 15-methyl-hexa-decanoyl-ACP + NAD+  (cytosol)

34. 4-methyl-3-oxo-hexanoyl-ACPmalonyl-[acyl-carrier-protein] C-acyltransferase (decarboxylating), EC 2.3.1.41
   2-methylbutanoyl-ACP,2-methylbutyryl-ACP + H+ + Malonyl-[acyl-carrier protein] -> 4-methyl-3-oxo-hexanoyl-ACP + acyl carrier protein + CO2  (cytosol)
   Genes: (g.1519.peg.1139) and (g.1519.peg.1226 or g.1519.peg.219)

35. 4-methyl-3-oxo-hexanoyl-ACPNADP+ oxidoreductase, EC 1.1.1.100
   4-methyl-3-oxo-hexanoyl-ACP + H+ + NADPH <-> 4-methyl-3-hydroxy-hexanoyl-ACP + NADP+  (cytosol)
   Genes: g.1519.peg.1845 or g.1519.peg.1553

36. 4-methyl-3-hydroxy-hexanoyl-ACP hydro-lyase, EC 4.2.1.59
   4-methyl-3-hydroxy-hexanoyl-ACP -> 4-methyl-trans-hex-2-enoyl-ACP + H2O  (cytosol)

37. 4mthex2eACP[c][e]:nad[c]P+ oxidoreductase (A-specific), EC 1.3.1.10
   4-methyl-trans-hex-2-enoyl-ACP + H+ + NADPH -> 4-methyl-hexanoyl-ACP + NADP+  (cytosol)

38. 4-methyl-hexanoyl-ACPmalonyl-[acyl-carrier-protein] C-acyltransferase (decarboxylating), EC 2.3.1.41
   4-methyl-hexanoyl-ACP + H+ + Malonyl-[acyl-carrier protein] -> 6-methyl-3-oxo-octanoyl-ACP + acyl carrier protein + CO2  (cytosol)
   Genes: (g.1519.peg.1139) and (g.1519.peg.219 or g.1519.peg.1226)

39. 6-methyl-3-oxo-octanoyl-ACPNADP+ oxidoreductase, EC 1.1.1.100
   6-methyl-3-oxo-octanoyl-ACP + H+ + NADPH <-> 6-methyl-3-hydroxy-octanoyl-ACP + NADP+  (cytosol)
   Genes: g.1519.peg.1553 or g.1519.peg.1845

40. 6-methyl-3-hydroxy-octanoyl-ACP hydro-lyase, EC 4.2.1.59
   6-methyl-3-hydroxy-octanoyl-ACP -> 6-methyl-trans-oct-2-enoyl-ACP + H2O  (cytosol)

41. 6-methyl-trans-oct-2-enoyl-ACPNAD+ oxidoreductase (A-specific), EC 1.3.1.9
   6-methyl-trans-oct-2-enoyl-ACP + H+ + NADH -> 6-methyl-octanoyl-ACP + NAD+  (cytosol)

42. 6-methyl-octanoyl-ACPmalonyl-[acyl-carrier-protein] C-acyltransferase (decarboxylating), EC 2.3.1.41
   6-methyl-octanoyl-ACP + H+ + Malonyl-[acyl-carrier protein] -> 8-methyl-3-oxo-decanoyl-ACP + acyl carrier protein + CO2  (cytosol)
   Genes: (g.1519.peg.1139) and (g.1519.peg.219 or g.1519.peg.1226)

43. 8-methyl-3-oxo-decanoyl-ACPNADP+ oxidoreductase, EC 1.1.1.100
   8-methyl-3-oxo-decanoyl-ACP + H+ + NADPH <-> 8-methyl-3-hydroxy-decanoyl-ACP + NADP+  (cytosol)
   Genes: g.1519.peg.1553 or g.1519.peg.1845

44. 8-methyl-3-hydroxy-decanoyl-ACP hydro-lyase, EC 4.2.1.59
   8-methyl-3-hydroxy-decanoyl-ACP -> 8-methyl-trans-dec-2-enoyl-ACP + H2O  (cytosol)

45. 8-methyl-trans-dec-2-enoyl-ACPNAD+ oxidoreductase (A-specific), EC 1.3.1.9
   8-methyl-trans-dec-2-enoyl-ACP + H+ + NADH -> 8-methyl-decanoyl-ACP + NAD+  (cytosol)

46. 8-methyl-decanoyl-ACPmalonyl-[acyl-carrier-protein] C-acyltransferase (decarboxylating), EC 2.3.1.41
   8-methyl-decanoyl-ACP + H+ + Malonyl-[acyl-carrier protein] -> 10-methyl-3-oxo-dodecanoyl-ACP + acyl carrier protein + CO2  (cytosol)
   Genes: (g.1519.peg.1226 or g.1519.peg.219) and (g.1519.peg.1139)

47. 10-methyl-3-oxo-dodecanoyl-ACPNADP+ oxidoreductase, EC 1.1.1.100
   10-methyl-3-oxo-dodecanoyl-ACP + H+ + NADPH <-> 10-methyl-3-hydroxy-dodecanoyl-ACP + NADP+  (cytosol)
   Genes: g.1519.peg.1845 or g.1519.peg.1553

48. 10-methyl-3-hydroxy-dodecanoyl-ACP hydro-lyase, EC 4.2.1.59
   10-methyl-3-hydroxy-dodecanoyl-ACP -> 10-methyl-trans-dodec-2-enoyl-ACP + H2O  (cytosol)

49. 10mtddec2eACP[c][e]:nad[c]P+ oxidoreductase (A-specific), EC 1.3.1.10
   10-methyl-trans-dodec-2-enoyl-ACP + H+ + NADPH -> 10-methyl-dodecanoyl-ACP + NADP+  (cytosol)

50. 10-methyl-dodecanoyl-ACPmalonyl-[acyl-carrier-protein] C-acyltransferase (decarboxylating), EC 2.3.1.41
   10-methyl-dodecanoyl-ACP + H+ + Malonyl-[acyl-carrier protein] -> 12-methyl-3-oxo-tetra-decanoyl-ACP + acyl carrier protein + CO2  (cytosol)
   Genes: (g.1519.peg.219 or g.1519.peg.1226) and (g.1519.peg.1139)

51. 12-methyl-3-oxo-tetra-decanoyl-ACPNADP+ oxidoreductase, EC 1.1.1.100
   12-methyl-3-oxo-tetra-decanoyl-ACP + H+ + NADPH <-> 12-methyl-3-hydroxy-tetra-decanoyl-ACP + NADP+  (cytosol)
   Genes: g.1519.peg.1845 or g.1519.peg.1553

52. 12-methyl-3-hydroxy-tetra-decanoyl-ACP hydro-lyase, EC 4.2.1.59
   12-methyl-3-hydroxy-tetra-decanoyl-ACP -> 12-methyl-trans-tetra-dec-2-enoyl-ACP + H2O  (cytosol)

53. 12-methyl-trans-tetra-dec-2-enoyl-ACPNAD+ oxidoreductase (A-specific), EC 1.3.1.9
   12-methyl-trans-tetra-dec-2-enoyl-ACP + H+ + NADH -> 12-methyl-tetra-decanoyl-ACP + NAD+  (cytosol)

54. 12-methyl-tetra-decanoyl-ACPmalonyl-[acyl-carrier-protein] C-acyltransferase (decarboxylating), EC 2.3.1.41
   12-methyl-tetra-decanoyl-ACP + H+ + Malonyl-[acyl-carrier protein] -> 14-methyl-3-oxo-hexa-decanoyl-ACP + acyl carrier protein + CO2  (cytosol)
   Genes: (g.1519.peg.1226 or g.1519.peg.219) and (g.1519.peg.1139)

55. 14-methyl-3-oxo-hexa-decanoyl-ACPNADP+ oxidoreductase, EC 1.1.1.100
   14-methyl-3-oxo-hexa-decanoyl-ACP + H+ + NADPH <-> 14-methyl-3-hydroxy-hexa-decanoyl-ACP + NADP+  (cytosol)
   Genes: g.1519.peg.1553 or g.1519.peg.1845

56. 14-methyl-3-hydroxy-hexa-decanoyl-ACP hydro-lyase, EC 4.2.1.59
   14-methyl-3-hydroxy-hexa-decanoyl-ACP -> 14-methyl-trans-hexa-dec-2-enoyl-ACP + H2O  (cytosol)

57. 14mtpalm2eACP[c][e]:nad[c]P+ oxidoreductase (A-specific), EC 1.3.1.10
   14-methyl-trans-hexa-dec-2-enoyl-ACP + H+ + NADPH -> 14-methyl-hexa-decanoyl-ACP + NADP+  (cytosol)

58. 4-methyl-pentanoyl-ACPmalonyl-[acyl-carrier-protein] C-acyltransferase (decarboxylating), EC 2.3.1.41
   4-methyl-pentanoyl-ACP + H+ + Malonyl-[acyl-carrier protein] -> 6-methyl-3-oxo-heptanoyl-ACP + acyl carrier protein + CO2  (cytosol)
   Genes: (g.1519.peg.219 or g.1519.peg.1226) and (g.1519.peg.1139)

59. 6-methyl-3-oxo-heptanoyl-ACPNADP+ oxidoreductase, EC 1.1.1.100
   6-methyl-3-oxo-heptanoyl-ACP + H+ + NADPH <-> 6-methyl-3-hydroxy-heptanoyl-ACP + NADP+  (cytosol)
   Genes: g.1519.peg.1845 or g.1519.peg.1553

60. 6-methyl-heptanoyl-ACPmalonyl-[acyl-carrier-protein] C-acyltransferase (decarboxylating), EC 2.3.1.41
   6-methyl-heptanoyl-ACP + H+ + Malonyl-[acyl-carrier protein] -> 8-methyl-3-oxo-nonanoyl-ACP + acyl carrier protein + CO2  (cytosol)
   Genes: (g.1519.peg.1139) and (g.1519.peg.219 or g.1519.peg.1226)

61. 8-methyl-3-oxo-nonanoyl-ACPNADP+ oxidoreductase, EC 1.1.1.100
   8-methyl-3-oxo-nonanoyl-ACP + H+ + NADPH <-> 8-methyl-3-hydroxy-nonanoyl-ACP + NADP+  (cytosol)
   Genes: g.1519.peg.1553 or g.1519.peg.1845

62. 8-methyl-nonanoyl-ACPmalonyl-[acyl-carrier-protein] C-acyltransferase (decarboxylating), EC 2.3.1.41
   8-methyl-nonanoyl-ACP + H+ + Malonyl-[acyl-carrier protein] -> 10-methyl-3-oxo-undecanoyl-ACP + acyl carrier protein + CO2  (cytosol)
   Genes: (g.1519.peg.219 or g.1519.peg.1226) and (g.1519.peg.1139)

63. 10-methyl-3-oxo-undecanoyl-ACPNADP+ oxidoreductase, EC 1.1.1.100
   10-methyl-3-oxo-undecanoyl-ACP + H+ + NADPH <-> 10-methyl-3-hydroxy-undecanoyl-ACP + NADP+  (cytosol)
   Genes: g.1519.peg.1845 or g.1519.peg.1553

64. enoyl-[acyl-carrier-protein] reductase (NADH) (n-C12:1), EC 1.3.1.9
   H+ + NADH + trans-3-cis-5-dodecenoyl-[acyl-carrier protein] -> cis-dodec-5-enoyl-[acyl-carrier protein] (n-C12:1) + NAD+  (cytosol)

65. 3-oxoacyl-[acyl-carrier-protein] synthase (n-C14:1), EC 2.3.1.41
   cis-dodec-5-enoyl-[acyl-carrier protein] (n-C12:1) + H+ + Malonyl-[acyl-carrier protein] -> 3-oxo-cis-myristol-7-eoyl-[acyl-carrier protein] + acyl carrier protein + CO2  (cytosol)

66. 3-hydroxyacyl-CoA ((R)-3-hydroxybutanoyl-CoA), EC 4.2.1.55
   (R)-3-hydroxybutanoyl-CoA(4-) <-> crotonoyl-CoA(4-) + H2O  (cytosol)
   Genes: g.1519.peg.1493

67. 3-hydroxyacyl-CoA dehydratase (3-hydroxybutanoyl-CoA), EC 4.2.1.17
   (S)-3-hydroxybutanoyl-CoA(4-) <-> crotonoyl-CoA(4-) + H2O  (cytosol)

68. fatty-acid--CoA ligase (tetradecanoate)
   ATP + CoA + tetradecanoate (n-C14:0) <-> AMP + Diphosphate + Tetradecanoyl-CoA (n-C14:0CoA)  (cytosol)
   Genes: g.1519.peg.1401 or g.1519.peg.736

69. C160 Fatty Acid Activation, EC 6.2.1.3
   ATP + CoA + Hexadecanoate (n-C16:0) -> AMP + Palmitoyl-CoA (n-C16:0CoA) + Diphosphate  (cytosol)
   Genes: g.1519.peg.736 or g.1519.peg.1401

70. Fatty-Acid- Coenzyme A Ligase (Hexadecenoate)
   ATP + CoA + Hexadecenoate (n-C16:1) <-> AMP + Hexadecenoyl-CoA (n-C16:1CoA) + Diphosphate  (cytosol)
   Genes: g.1519.peg.1401 or g.1519.peg.736

71. C180 Fatty Acid Activation, EC 6.2.1.3
   ATP + CoA + octadecanoate (n-C18:0) -> AMP + Diphosphate + Stearoyl-CoA (n-C18:0CoA)  (cytosol)
   Genes: g.1519.peg.736 or g.1519.peg.1401

72. C181 Fatty Acid Activation, EC 6.2.1.3
   ATP + CoA + octadecenoate (n-C18:1) -> AMP + Octadecenoyl-CoA (n-C18:1CoA) + Diphosphate  (cytosol)
   Genes: g.1519.peg.736 or g.1519.peg.1401

73. fatty-acid--CoA ligase (ANTEISO15), EC 6.2.1.3
   ATP + CoA + Fatty acid (Anteiso-C15:0) <-> fa4coa,Anteiso-C15:0 CoA Anteisopentadecanoyl-CoA + AMP + Diphosphate  (cytosol)
   Genes: g.1519.peg.1401 or g.1519.peg.736

74. fatty-acid--CoA ligase (ANTEISO17), EC 6.2.1.3
   ATP + CoA + Fatty acid (Anteiso-C17:0) <-> fa12coa,Anteiso-C17:0 CoA Anteisoheptadecanoyl-CoA + AMP + Diphosphate  (cytosol)
   Genes: g.1519.peg.1401 or g.1519.peg.736

75. fatty-acid--CoA ligase (ISO14), EC 6.2.1.3
   ATP + CoA + Fatty acid (Iso-C14:0) <-> AMP + fa1coa,Iso-C14:0 CoA Isotetradecanoyl-CoA + Diphosphate  (cytosol)
   Genes: g.1519.peg.736 or g.1519.peg.1401

76. fatty-acid--CoA ligase (ISO15), EC 6.2.1.3
   ATP + CoA + Fatty acid (Iso-C15:0) <-> AMP + fa3coa,Iso-C15:0 CoA Isopentadecanoyl-CoA + Diphosphate  (cytosol)
   Genes: g.1519.peg.736 or g.1519.peg.1401

77. fatty-acid--CoA ligase (ISO16), EC 6.2.1.3
   ATP + CoA + Fatty acid (iso-C16:0) <-> AMP + fa6coa,Iso-C16:0 CoA Isohexadecanoyl-CoA + Diphosphate  (cytosol)
   Genes: g.1519.peg.736 or g.1519.peg.1401

78. fatty-acid--CoA ligase (ISO17), EC 6.2.1.3
   ATP + CoA + Fatty acid (Iso-C17:0) <-> AMP + fa11coa, Iso-C17:0 CoA Isoheptadecanoyl-CoA + Diphosphate  (cytosol)
   Genes: g.1519.peg.736 or g.1519.peg.1401

79. 3-hydroxyacyl-CoA dehydrogenase (acetoacetyl-CoA), EC 1.1.1.35
   Acetoacetyl-CoA + H+ + NADH <-> (S)-3-hydroxybutanoyl-CoA(4-) + NAD+  (cytosol)

80. beta-ketoacyl-ACP synthase, EC 2.3.1.41
   Acetyl-ACP + H+ + Malonyl-[acyl-carrier protein] -> acyl carrier protein + Acetoacetyl-ACP + CO2  (cytosol)
   Genes: (g.1519.peg.1226 or g.1519.peg.219) and (g.1519.peg.1139)

81. 3-oxoacyl-[acyl-carrier-protein] reductase (n-C4:0), EC 1.1.1.100
   Acetoacetyl-ACP + H+ + NADPH <-> (3R)-3-Hydroxyacyl-[acyl-carrier protein] + NADP+  (cytosol)
   Genes: g.1519.peg.1553 or g.1519.peg.1845

82. 3-hydroxyacyl-[acyl-carrier-protein] dehydratase (n-C4:0), EC 4.2.1.59
   (3R)-3-Hydroxyacyl-[acyl-carrier protein] -> But-2-enoyl-[acyl-carrier protein] + H2O  (cytosol)

83. enoyl-[acyl-carrier-protein] reductase (NADH) (n-C4:0), EC 1.3.1.9
   But-2-enoyl-[acyl-carrier protein] + H+ + NADH -> Butyryl-ACP (n-C4:0ACP) + NAD+  (cytosol)

84. 3-oxoacyl-[acyl-carrier-protein] synthase (n-C6:0), EC 2.3.1.41
   Butyryl-ACP (n-C4:0ACP) + H+ + Malonyl-[acyl-carrier protein] -> 3-Oxohexanoyl-[acyl-carrier protein] + acyl carrier protein + CO2  (cytosol)
   Genes: (g.1519.peg.219 or g.1519.peg.1226) and (g.1519.peg.1139)

85. 3-oxoacyl-[acyl-carrier-protein] reductase (n-C6:0), EC 1.1.1.100
   3-Oxohexanoyl-[acyl-carrier protein] + H+ + NADPH <-> (R)-3-Hydroxyhexanoyl-[acyl-carrier protein] + NADP+  (cytosol)
   Genes: g.1519.peg.1845 or g.1519.peg.1553

86. 3-hydroxyacyl-[acyl-carrier-protein] dehydratase (n-C6:0), EC 4.2.1.59
   (R)-3-Hydroxyhexanoyl-[acyl-carrier protein] -> H2O + trans-Hex-2-enoyl-[acyl-carrier protein]  (cytosol)

87. enoyl-[acyl-carrier-protein] reductase (NADH) (n-C6:0), EC 1.3.1.9
   H+ + NADH + trans-Hex-2-enoyl-[acyl-carrier protein] -> Hexanoyl-ACP (n-C6:0ACP) + NAD+  (cytosol)

88. 3-oxoacyl-[acyl-carrier-protein] synthase (n-C8:0), EC 2.3.1.41
   H+ + Hexanoyl-ACP (n-C6:0ACP) + Malonyl-[acyl-carrier protein] -> 3-Oxooctanoyl-[acyl-carrier protein] + acyl carrier protein + CO2  (cytosol)
   Genes: (g.1519.peg.1139) and (g.1519.peg.219 or g.1519.peg.1226)

89. 3-oxoacyl-[acyl-carrier-protein] reductase (n-C8:0), EC 1.1.1.100
   3-Oxooctanoyl-[acyl-carrier protein] + H+ + NADPH <-> (R)-3-Hydroxyoctanoyl-[acyl-carrier protein] + NADP+  (cytosol)
   Genes: g.1519.peg.1553 or g.1519.peg.1845

90. 3-hydroxyacyl-[acyl-carrier-protein] dehydratase (n-C8:0), EC 4.2.1.59
   (R)-3-Hydroxyoctanoyl-[acyl-carrier protein] -> H2O + trans-Oct-2-enoyl-[acyl-carrier protein]  (cytosol)

91. enoyl-[acyl-carrier-protein] reductase (NADH) (n-C8:0), EC 1.3.1.9
   H+ + NADH + trans-Oct-2-enoyl-[acyl-carrier protein] -> NAD+ + Octanoyl-ACP (n-C8:0ACP)  (cytosol)

92. 3-oxoacyl-[acyl-carrier-protein] synthase (n-C10:0), EC 2.3.1.41
   H+ + Malonyl-[acyl-carrier protein] + Octanoyl-ACP (n-C8:0ACP) -> 3-Oxodecanoyl-[acyl-carrier protein] + acyl carrier protein + CO2  (cytosol)
   Genes: (g.1519.peg.1226 or g.1519.peg.219) and (g.1519.peg.1139)

93. 3-oxoacyl-[acyl-carrier-protein] reductase (n-C10:0), EC 1.1.1.100
   3-Oxodecanoyl-[acyl-carrier protein] + H+ + NADPH <-> (R)-3-Hydroxydecanoyl-[acyl-carrier protein] + NADP+  (cytosol)
   Genes: g.1519.peg.1553 or g.1519.peg.1845

94. 3-hydroxyacyl-[acyl-carrier-protein] dehydratase (n-C10:0), EC 4.2.1.59
   (R)-3-Hydroxydecanoyl-[acyl-carrier protein] -> H2O + trans-Dec-2-enoyl-[acyl-carrier protein]  (cytosol)

95. enoyl-[acyl-carrier-protein] reductase (NADH) (n-C10:0), EC 1.3.1.9
   H+ + NADH + trans-Dec-2-enoyl-[acyl-carrier protein] -> Decanoyl-ACP (n-C10:0ACP) + NAD+  (cytosol)

96. 3-oxoacyl-[acyl-carrier-protein] synthase (n-C12:0), EC 2.3.1.41
   Decanoyl-ACP (n-C10:0ACP) + H+ + Malonyl-[acyl-carrier protein] -> 3-Oxododecanoyl-[acyl-carrier protein] + acyl carrier protein + CO2  (cytosol)
   Genes: (g.1519.peg.1226 or g.1519.peg.219) and (g.1519.peg.1139)

97. 3-oxoacyl-[acyl-carrier-protein] reductase (n-C12:0), EC 1.1.1.100
   3-Oxododecanoyl-[acyl-carrier protein] + H+ + NADPH <-> (R)-3-Hydroxydodecanoyl-[acyl-carrier protein] + NADP+  (cytosol)
   Genes: g.1519.peg.1845 or g.1519.peg.1553

98. 3-hydroxyacyl-[acyl-carrier-protein] dehydratase (n-C12:0), EC 4.2.1.59
   (R)-3-Hydroxydodecanoyl-[acyl-carrier protein] -> H2O + trans-Dodec-2-enoyl-[acyl-carrier protein]  (cytosol)

99. enoyl-[acyl-carrier-protein] reductase (NADH) (n-C12:0), EC 1.3.1.9
   H+ + NADH + trans-Dodec-2-enoyl-[acyl-carrier protein] -> Dodecanoyl-ACP (n-C12:0ACP) + NAD+  (cytosol)

100. 3-oxoacyl-[acyl-carrier-protein] synthase (n-C14:0), EC 2.3.1.41
   Dodecanoyl-ACP (n-C12:0ACP) + H+ + Malonyl-[acyl-carrier protein] -> 3-Oxotetradecanoyl-[acyl-carrier protein] + acyl carrier protein + CO2  (cytosol)
   Genes: (g.1519.peg.1139) and (g.1519.peg.1226 or g.1519.peg.219)

101. 3-oxoacyl-[acyl-carrier-protein] reductase (n-C14:0), EC 1.1.1.100
   3-Oxotetradecanoyl-[acyl-carrier protein] + H+ + NADPH <-> (R)-3-Hydroxytetradecanoyl-[acyl-carrier protein] + NADP+  (cytosol)
   Genes: g.1519.peg.1845 or g.1519.peg.1553

102. 3-hydroxyacyl-[acyl-carrier-protein] dehydratase (n-C14:0), EC 4.2.1.59
   (R)-3-Hydroxytetradecanoyl-[acyl-carrier protein] -> H2O + trans-Tetradec-2-enoyl-[acyl-carrier protein]  (cytosol)

103. enoyl-[acyl-carrier-protein] reductase (NADH) (n-C14:0), EC 1.3.1.9
   H+ + NADH + trans-Tetradec-2-enoyl-[acyl-carrier protein] -> Myristoyl-ACP (n-C14:0ACP) + NAD+  (cytosol)

104. 3-oxoacyl-[acyl-carrier-protein] synthase (n-C16:0), EC 2.3.1.41
   H+ + Malonyl-[acyl-carrier protein] + Myristoyl-ACP (n-C14:0ACP) -> 3-Oxohexadecanoyl-[acyl-carrier protein] + acyl carrier protein + CO2  (cytosol)
   Genes: (g.1519.peg.1226 or g.1519.peg.219) and (g.1519.peg.1139)

105. 3-oxoacyl-[acyl-carrier-protein] reductase (n-C16:0), EC 1.1.1.100
   3-Oxohexadecanoyl-[acyl-carrier protein] + H+ + NADPH <-> R-3-hydroxypalmitoyl-[acyl-carrier protein] + NADP+  (cytosol)
   Genes: g.1519.peg.1553 or g.1519.peg.1845

106. 3-hydroxyacyl-[acyl-carrier-protein] dehydratase (n-C16:0), EC 4.2.1.59
   R-3-hydroxypalmitoyl-[acyl-carrier protein] -> H2O + trans-Hexadec-2-enoyl-[acyl-carrier protein]  (cytosol)

107. enoyl-[acyl-carrier-protein] reductase (NADH) (n-C16:0), EC 1.3.1.9
   H+ + NADH + trans-Hexadec-2-enoyl-[acyl-carrier protein] -> NAD+ + Palmitoyl-ACP (n-C16:0ACP)  (cytosol)

108. 3-oxoacyl-[acyl-carrier-protein] synthase (n-C18:0), EC 2.3.1.41
   H+ + Malonyl-[acyl-carrier protein] + Palmitoyl-ACP (n-C16:0ACP) -> 3-Oxooctadecanoyl-[acyl-carrier protein] + acyl carrier protein + CO2  (cytosol)
   Genes: (g.1519.peg.1139) and (g.1519.peg.1226 or g.1519.peg.219)

109. 3-oxoacyl-[acyl-carrier-protein] reductase (n-C18:0), EC 1.1.1.100
   3-Oxooctadecanoyl-[acyl-carrier protein] + H+ + NADPH <-> (R)-3-Hydroxyoctadecanoyl-[acyl-carrier protein] + NADP+  (cytosol)
   Genes: g.1519.peg.1845 or g.1519.peg.1553

110. 3-hydroxyacyl-[acyl-carrier-protein] dehydratase (n-C18:0), EC 4.2.1.59
   (R)-3-Hydroxyoctadecanoyl-[acyl-carrier protein] -> H2O + trans-octadec-2-enoyl-[acyl-carrier protein]  (cytosol)

111. enoyl-[acyl-carrier-protein] reductase (NADH) (n-C18:0), EC 1.3.1.9
   H+ + NADH + trans-octadec-2-enoyl-[acyl-carrier protein] -> NAD+ + Octadecanoyl-ACP (n-C18:0ACP)  (cytosol)

Genes: g.1519.peg.1553, g.1519.peg.1845, g.1519.peg.1226, g.1519.peg.219, g.1519.peg.1139, g.1519.peg.1493, g.1519.peg.1401, g.1519.peg.736

Subsystem: Fatty acid synthesis